Path2Models BMID000000141362: Glycolysis / Gluconeogenesis
Organism: Lactobacillus buchneri (strain NRRL B-30929)
35 reactions and 58 genes.
The model assigns no subsystems; reactions are grouped by the KEGG pathway of their KEGG reaction, so a group may be only a fragment of its pathway. Arrows are two-way because the pipeline did not curate directions.

1. ethanol:NAD+ oxidoreductase, EC 1.1.1.1, 1.1.1.6, 1.1.1.71, 1.1.1.78
   H(+) + NADH(2-) + acetaldehyde ⇌ ethanol + NAD(+)  (intracellular)
   Genes: Lbuc_1196 or Lbuc_1324 or Lbuc_2143 or MetaCyc_GJNY_1870_MONOMER

2. Ethanol:NADP+ oxidoreductase, EC 1.1.1.1, 1.1.1.184, 1.1.1.191, 1.1.1.2, 1.1.1.21, 1.1.1.215, 1.1.1.263, 1.1.1.265, 1.1.1.283, 1.1.1.71, 1.1.1.72, 1.1.1.79, 1.1.1.91
   H(+) + NADPH + acetaldehyde ⇌ ethanol + NADP(+)  (intracellular)
   Genes: Lbuc_1196 or Lbuc_1324 or Lbuc_2143

3. ethanol:cytochrome c oxidoreductase, EC 1.1.2.8
   2 H(+) + 2 ferrocytochrome c + acetaldehyde ⇌ 2 ferricytochrome c + ethanol  (intracellular)
   Genes: Lbuc_1196 or Lbuc_1324 or Lbuc_2143

4. ethanol:cytochrome c oxidoreductase, EC 1.1.2.7
   2 H(+) + 2 a reduced cytochrome cL + acetaldehyde ⇌ ethanol + 2 Cytochrome cL  (intracellular)
   Genes: Lbuc_1196 or Lbuc_1324 or Lbuc_2143

5. D-glyceraldehyde-3-phosphate:NADP+ oxidoreductase (phosphorylating), EC 1.2.1.13, 1.2.1.59
   H(+) + 3-phosphonato-D-glyceroyl phosphate(4-) + NADPH ⇌ NADP(+) + D-glyceraldehyde 3-phosphate + phosphate  (intracellular)
   Genes: Lbuc_1320 or Lbuc_2087

6. D-glyceraldehyde-3-phosphate:NAD+ oxidoreductase (phosphorylating), EC 1.2.1.12, 1.2.1.13, 1.2.1.59
   H(+) + NADH(2-) + 3-phosphonato-D-glyceroyl phosphate(4-) ⇌ D-glyceraldehyde 3-phosphate + NAD(+) + phosphate  (intracellular)
   Genes: Lbuc_1320 or Lbuc_2087 or MetaCyc_GJNY_1374_MONOMER or MetaCyc_GJNY_2164_MONOMER

7. D-glyceraldehyde-3-phosphate aldose-ketose-isomerase, EC 5.3.1.1
   glycerone phosphate ⇌ D-glyceraldehyde 3-phosphate  (intracellular)
   Genes: Lbuc_1318 or MetaCyc_GJNY_1372_MONOMER

8. D-fructose-1,6-bisphosphate D-glyceraldehyde-3-phosphate-lyase (glycerone-phosphate-forming), EC 4.1.2.13
   D-fructofuranose 1,6-bisphosphate(4-) ⇌ D-glyceraldehyde 3-phosphate + glycerone phosphate  (intracellular)

9. D-glyceraldehyde 3-phosphate:NADP+ oxidoreductase, EC 1.2.1.9
   H2O + NADP(+) + D-glyceraldehyde 3-phosphate ⇌ 2 H(+) + 3-phospho-D-glycerate + NADPH  (intracellular)
   Genes: MetaCyc_GJNY_75_MONOMER

10. 2-Phospho-D-glycerate 2,3-phosphomutase, EC 5.4.2.1, 5.4.2.4
   3-phospho-D-glycerate ⇌ 2-phospho-D-glycerate  (intracellular)
   Genes: Lbuc_0280 or Lbuc_0492 or Lbuc_0608 or Lbuc_0720 or Lbuc_1480 or Lbuc_1814 or Lbuc_1937 or Lbuc_2092 or Lbuc_2318 or Lbuc_2352 or MetaCyc_GJNY_283_MONOMER or MetaCyc_GJNY_495_MONOMER or MetaCyc_GJNY_747_MONOMER or MetaCyc_GJNY_1890_MONOMER or MetaCyc_GJNY_2013_MONOMER or MetaCyc_GJNY_2169_MONOMER or MetaCyc_GJNY_2398_MONOMER or MetaCyc_GJNY_2432_MONOMER or MetaCyc_GJNY_611_MONOMER or MetaCyc_GJNY_1536_MONOMER

11. 2-phospho-D-glycerate hydro-lyase (phosphoenolpyruvate-forming), EC 4.2.1.11
   H2O + phosphoenolpyruvate ⇌ 2-phospho-D-glycerate  (intracellular)
   Genes: Lbuc_1317 or MetaCyc_GJNY_1371_MONOMER

12. ATP:3-phospho-D-glycerate 1-phosphotransferase, EC 2.7.2.3
   3-phosphonato-D-glyceroyl phosphate(4-) + ADP ⇌ 3-phospho-D-glycerate + ATP  (intracellular)
   Genes: Lbuc_1319 or MetaCyc_GJNY_1373_MONOMER

13. (S)-Lactate:NAD+ oxidoreductase, EC 1.1.1.27
   H(+) + NADH(2-) + pyruvate ⇌ (S)-lactate + NAD(+)  (intracellular)
   Genes: Lbuc_0285 or Lbuc_1571 or MetaCyc_GJNY_288_MONOMER or MetaCyc_GJNY_1634_MONOMER

14. enzyme N6-(dihydrolipoyl)lysine:NAD+ oxidoreductase, EC 1.8.1.4
   H(+) + NADH(2-) + Enzyme N6-(lipoyl)lysine ⇌ dihydrolipoylprotein + NAD(+)  (intracellular)
   Genes: Lbuc_0739 or Lbuc_0736 or Lbuc_0737 or Lbuc_0738

15. acetyl-CoA:enzyme N6-(dihydrolipoyl)lysine S-acetyltransferase, EC 2.3.1.12
   dihydrolipoylprotein + acetyl-CoA(4-) ⇌ CoA + [Dihydrolipoyllysine-residue acetyltransferase] S-acetyldihydrolipoyllysine  (intracellular)
   Genes: Lbuc_0738 or Lbuc_0736 or Lbuc_0737 or Lbuc_0739

16. R03270, EC 1.2.4.1
   H(+) + [Dihydrolipoyllysine-residue acetyltransferase] S-acetyldihydrolipoyllysine + Thiamine diphosphate ⇌ 2-Hydroxyethyl-ThPP + Enzyme N6-(lipoyl)lysine  (intracellular)
   Genes: Lbuc_0736 or Lbuc_0737 or Lbuc_0738 or Lbuc_0739

17. pyruvate:thiamin diphosphate acetaldehydetransferase (decarboxylating), EC 1.2.4.1, 2.2.1.6, 4.1.1.1
   H(+) + H(+) + pyruvate + Thiamine diphosphate ⇌ CO(2) + 2-Hydroxyethyl-ThPP  (intracellular)
   Genes: Lbuc_0736 or Lbuc_0737 or Lbuc_0072 or Lbuc_0738 or Lbuc_0739 or MetaCyc_GJNY_763_MONOMER or MetaCyc_GJNY_764_MONOMER

18. pyruvate:ferredoxin 2-oxidoreductase (CoA-acetylating), EC 1.2.7.-, 1.2.7.1
   H(+) + CO(2) + reduced ferredoxin + acetyl-CoA(4-) ⇌ CoA + oxidized ferredoxin + pyruvate  (intracellular)
   Genes: Lbuc_0736 or Lbuc_0737 or Lbuc_0738 or Lbuc_0739

19. ATP:pyruvate 2-O-phosphotransferase, EC 2.7.1.40
   pyruvate + ATP ⇌ H(+) + ADP + phosphoenolpyruvate  (intracellular)
   Genes: Lbuc_1030 or MetaCyc_GJNY_1078_MONOMER

20. ATP:oxaloacetate carboxy-lyase (transphosphorylating;phosphoenolpyruvate-forming), EC 4.1.1.49
   CO(2) + ADP + phosphoenolpyruvate ⇌ ATP + oxaloacetate  (intracellular)
   Genes: Lbuc_0824

21. GTP:oxaloacetate carboxy-lyase (adding GTP;phosphoenolpyruvate-forming), EC 4.1.1.32
   H(+) + oxaloacetate + GTP ⇌ CO(2) + GDP(2-) + phosphoenolpyruvate  (intracellular)
   Genes: Lbuc_0824

22. ITP:oxaloacetate carboxy-lyase (adding ITP; phosphoenolpyruvate-forming), EC 4.1.1.32, 4.1.1.49
   H(+) + CO(2) + phosphoenolpyruvate + IDP ⇌ ITP(3-) + oxaloacetate  (intracellular)
   Genes: Lbuc_0824

23. ATP:D-fructose-6-phosphate 1-phosphotransferase, EC 2.7.1.11
   H(+) + D-fructofuranose 1,6-bisphosphate(4-) + ADP ⇌ ATP + beta-D-fructofuranose 6-phosphate(2-)  (intracellular)

24. alpha-D-Glucose 6-phosphate ketol-isomerase, EC 5.3.1.9
   beta-D-fructofuranose 6-phosphate(2-) ⇌ alpha-D-glucose 6-phosphate(2-)  (intracellular)
   Genes: Lbuc_2238 or MetaCyc_GJNY_2318_MONOMER

25. alpha-D-Glucose 1-phosphate 1,6-phosphomutase, EC 5.4.2.10, 5.4.2.2, 5.4.2.5, 5.4.2.6, 5.4.2.8
   alpha-D-glucose 6-phosphate(2-) ⇌ alpha-D-glucose 1-phosphate(2-)  (intracellular)
   Genes: Lbuc_2078 or MetaCyc_GJNY_2155_MONOMER

26. alpha-D-Glucose 6-phosphate ketol-isomerase, EC 5.1.3.15, 5.3.1.9
   alpha-D-glucose 6-phosphate(2-) ⇌ beta-D-glucose 6-phosphate(2-)  (intracellular)
   Genes: Lbuc_2238

27. D-glucose-6-phosphate aldose-ketose-isomerase, EC 5.3.1.9
   beta-D-fructofuranose 6-phosphate(2-) ⇌ beta-D-glucose 6-phosphate(2-)  (intracellular)
   Genes: Lbuc_2238 or MetaCyc_GJNY_2318_MONOMER

28. ATP:beta-D-glucose 6-phosphotransferase, EC 2.7.1.1, 2.7.1.2
   H(+) + beta-D-glucose 6-phosphate(2-) + ADP ⇌ beta-D-glucose + ATP  (intracellular)
   Genes: Lbuc_1165 or Lbuc_2021 or MetaCyc_GJNY_1215_MONOMER or MetaCyc_GJNY_2098_MONOMER

29. D-glucose 1-epimerase, EC 5.1.3.3
   beta-D-glucose ⇌ alpha-D-glucose  (intracellular)
   Genes: Lbuc_2103

30. ATP:alpha-D-glucose 6-phosphotransferase, EC 2.7.1.1, 2.7.1.2
   H(+) + alpha-D-glucose 6-phosphate(2-) + ADP ⇌ ATP + alpha-D-glucose  (intracellular)
   Genes: Lbuc_1165 or Lbuc_2021

31. alpha-D-Glucose 6-phosphate phosphohydrolase, EC 3.1.3.9
   H2O + alpha-D-glucose 6-phosphate(2-) ⇌ phosphate + alpha-D-glucose  (intracellular)
   Genes: Lbuc_1165 or Lbuc_2021

32. Polyphosphate:D-glucose 6-phosphotransferase, EC 2.7.1.63
   an oligophosphate + alpha-D-glucose ⇌ an oligophosphate + alpha-D-glucose 6-phosphate(2-)  (intracellular)
   Genes: Lbuc_1165 or Lbuc_2021

33. Polyphosphate:D-glucose 6-phosphotransferase, EC 2.7.1.63
   beta-D-glucose + an oligophosphate ⇌ an oligophosphate + beta-D-glucose 6-phosphate(2-)  (intracellular)
   Genes: Lbuc_1165 or Lbuc_2021

34. ADP:D-glucose 6-phosphotransferase, EC 2.7.1.147
   H(+) + AMP + beta-D-glucose 6-phosphate(2-) ⇌ beta-D-glucose + ADP  (intracellular)
   Genes: Lbuc_1165 or Lbuc_2021

35. ADP:D-glucose 6-phosphotransferase, EC 2.7.1.147
   H(+) + AMP + alpha-D-glucose 6-phosphate(2-) ⇌ ADP + alpha-D-glucose  (intracellular)
   Genes: Lbuc_1165 or Lbuc_2021